blankName (saracardoso/Metabolic_Models): Isolated
Organism: Homo sapiens
21 reactions and 474 genes.

1. MAR08643, EC 3.1.1.1, 3.1.1.84, 3.1.1.56
   cocaine + H2O -> benzoate + ecgonine-methyl ester + H+  (cytosol)
   Genes: CES5A or CES3 or CES2 or CES1
   KEGG R06728; MetaNetX MNXR110488

2. MAR08645, EC 3.1.1.84
   cocaine + H2O -> benzoate + ecgonine-methyl ester + H+  (endoplasmic reticulum)
   Genes: CES2
   KEGG R06728; MetaNetX MNXR96850 Closed in the default model.

3. MAR09465, EC 3.2.1.10
   H2O + isomaltose -> 2 glucose  (extracellular)
   Genes: SI
   Evidence: PMID 17194452
   KEGG R01718; MetaNetX MNXR101625, MNXR107140 Closed in the default model.

4. MAR09474, EC 2.1.1.6
   hippurate + SAM -> H+ + O-methylhippurate + SAH  (cytosol)
   Genes: COMT or LRRC51 or TOMT
   Evidence: PMID 4436409
   MetaNetX MNXR103614

5. MAR09483, EC 3.4.21.59
   2 H2O + kinetensin -> kinetensin 1-3 + kinetensin 4-8 + leucine  (extracellular)
   Genes: TPSD1 or TPSAB1 or TPSB2
   Evidence: PMID 1800960 Closed in the default model.

6. MAR09801, EC 2.7.1.81
   GTP + L-hydroxylysine <-> GDP + 5-Phosphonooxy-L-lysine  (cytosol)
   Genes: HYKK
   KEGG R03378; MetaNetX MNXR100675

7. MAR09807, EC 4.2.3.134
   H2O + 5-Phosphonooxy-L-lysine -> 2-aminoadipate 6-semialdehyde + H+ + NH3 + Pi  (cytosol)
   Genes: PHYKPL
   KEGG R10270; MetaNetX MNXR95619

8. MAR09556, EC 3.2.1.23
   H2O + lactose-6-phosphate -> lactose + Pi  (extracellular)
   Genes: LCT and GLB1L and GLB1 and TMPPE
   Evidence: PMID 3109378
   KEGG R01679; MetaNetX MNXR105332 Closed in the default model.

9. MAR09561
   H2O + retinyl palmitate -> H+ + palmitate + retinol  (extracellular)
   Genes: CLPS
   Evidence: PMID 10769148, 8017323
   KEGG R02368; MetaNetX MNXR125123

10. MAR09571, EC 2.3.2.2
   gamma-glutamyl-beta-cyanoalanine + H2O -> glutamate + H+ + L-3-cyanoalanine  (extracellular)
   Genes: GGT5 or GGT1 or GGTLC2 or GGT7 or GGT2P or GGT6 or GGTLC3
   Evidence: PMID 1968061
   KEGG R03970; MetaNetX MNXR105361 Closed in the default model.

11. MAR09572, EC 2.3.2.2
   glutamate + 2 H+ + L-3-cyanoalanine -> CO2 + gamma-glutamyl-3-aminopropiononitrile + H2O  (extracellular)
   Genes: GGT5 or GGT1 or GGTLC2 or GGT7 or GGT2P or GGT6 or GGTLC3
   Evidence: PMID 1968061
   KEGG R03971; MetaNetX MNXR105362, MNXR108560 Closed in the default model.

12. Formation of Alanylalanine (MAR09798), EC 6.3.2.4
   ATP + 2 D-alanine -> ADP + H+ + Pi + D-alanyl-D-alanine  (cytosol)
   Rhea 11225, 11224; KEGG R01150; MetaNetX MNXR95678 Closed in the default model.

13. Hydrolysis of Alanylalanine (MAR06861)
   H2O + D-alanyl-D-alanine -> 2 alanine  (cytosol)
   Genes: CNDP2 or CNDP1
   Evidence: PMID 6993048, 4652039, 4919261, 20178671, 12473676
   MetaNetX MNXR95674 Closed in the default model.

14. MAR09488, EC 2.7.11.19
   2 [phosphorylase B] + 4 ATP -> [phosphorylase A] + 4 ADP  (cytosol)
   Genes: (PHKA1 and PHKB and PHKG1) or PHKA2 or CALM2 or PHKG2 or CALM3 or CALM1
   KEGG R00076; MetaNetX MNXR106377 Closed in the default model.

15. MAR09489, EC 3.1.3.17
   [phosphorylase A] + 4 H2O -> 2 [phosphorylase B] + 4 H+ + 4 Pi  (cytosol)
   KEGG R00077; MetaNetX MNXR106378 Closed in the default model.

16. MAR09493, EC 2.7.11.18
   MAM00190c + ATP -> [myosin light chain]-phosphate + ADP  (cytosol)
   Genes: MYLK or MYLK2 or OBSL1 or MYLK3 or MYLK4
   KEGG R03150; MetaNetX MNXR107985 Closed in the default model.

17. MAR09494, EC 3.1.3.53
   [myosin light chain]-phosphate + H2O -> MAM00190c + H+ + Pi  (cytosol)
   KEGG R03151; MetaNetX MNXR107986 Closed in the default model.

18. MAR09516, EC 3.1.3.43
   [pyruvate dehydrogenase (acetyl transferring)]-phosphate + H2O -> [pyruvate dehydrogenase (acetyl transferring)] + Pi  (cytosol)
   Genes: PDP1 or PDP2
   KEGG R03450; MetaNetX MNXR108180 Closed in the default model.

19. MAR09517, EC 2.7.11.2
   [pyruvate dehydrogenase (acetyl transferring)] + ATP -> [pyruvate dehydrogenase (acetyl transferring)]-phosphate + ADP + H+  (cytosol)
   Genes: PDK4 or PDK2 or PDK3 or PDK1
   KEGG R03449; MetaNetX MNXR108179 Closed in the default model.

20. MAR09577, EC 2.7.11.1, 2.7.11.8, 2.7.11.9, 2.7.11.10, 2.7.11.11, 2.7.11.12, 2.7.11.13, 2.7.11.17, 2.7.11.21, 2.7.11.22, 2.7.11.24, 2.7.11.25, 2.7.11.30, 2.7.12.1, 2.7.12.2
   [protein] + ATP -> ADP + phosphoprotein  (cytosol)
   Genes: (TGFBR1 and TGFBR2) or (IKBKB and CHUK) or (TRPM7 and TRPM6) or (CSNK2A2 and CSNK2A1) or (CDK8 and CDK19) or (RAF1 and BRAF) or CAMKK1 or PRKAR2B or MAP3K14 or MAP3K9 or CDKL3 or MARK4 or CDKL5 or CAMK1G or CDK11A or DYRK4 or MAP4K3 or MAP4K5 or CLK1 or PRKCH or VRK2 or MAP2K3 or DAPK2 or TRIO or MAPK9 or EIF2AK2 or CDK14 or CAMK2B or RIOK2 or CDK17 or WNK1 or HIPK2 or PKN2 or MAP2K4 or SLK or PRKCQ or CDK13 or PRKCZ or ROCK1 or MAST4 or MAPK6 or TESK2 or CSNK2A2 or CAMK2A or MAP4K4 or RPS6KA2 or MYO3B or PRKACA or RPS6KA6 or SPEG or MARK2 or STK10 or MAP3K13 or NUAK1 or MARK3 or MAP2K7 or PAK3 or ARAF or MKNK1 or MOK or STK17B or ULK2 or MAP3K4 or MAST2 or EIF2AK1 or NLK or AURKA or MAPKAPK5 or IRAK3 or MAP3K20 or MAP3K1 or MYO3A or SRPK1 or CDC7 or MAST3 or MKNK2 or MAPK1 or CDKL1 or VRK1 or RPS6KA5 or SGK2 or STK4 or CSNK2A1 or PAK5 or RIOK3 or PIM2 or CDK16 or STK24 or MAPK3 or SGK3 or RIPK2 or STK3 or MAP4K1 or DMPK or VRK3 or AURKC or DYRK1B or AKT2 or PRKD2 or MAST1 or CDK6 or PRKAG2 or LIMK1 or TESK1 or MAPK8 or BMPR1A or MAP3K8 or RPS6KB1 or PRKAR1A or MAP2K6 or MAPK10 or HIPK3 or CAMKK2 or MAK or MAPK14 or STK38 or CILK1 or PRP4K or TTK or CERT1 or CLK4 or CSNK1A1 or PRKAR2A or NEK11 or MAPKAPK3 or ACVR2B or NEK4 or ACVR1 or STK16 or PASK or STK25 or PRKD3 or AAK1 or MARK1 or AKT3 or CDK18 or NEK2 or RPS6KA1 or STK11 or SGK1 or NEK6 or NEK9 or MASTL or ACVR2A or CIT or PKN1 or CDK2 or ACVR1C or RIOK1 or GTF2F1 or STK35 or WNK4 or PRKCG or MAP2K2 or DYRK2 or PKMYT1 or EIF2AK4 or RIPK3 or PRKCSH or STK33 or PAK4 or MAP3K10 or PNCK or LATS1 or PRKAB2 or PRKAA1 or DSTYK or DCLK1 or CSNK1G2 or CDK7 or IRAK2 or CAMK1 or ROCK2 or ERN2 or STK26 or TAOK3 or SRPK2 or MAP3K7 or AMHR2 or CDK4 or ACVR1B or NEK3 or RPS6KC1 or CDK9 or PIM1 or RIPK1 or NEK1 or MAP2K5 or PAK6 or CDK15 or PRKG2 or BMPR1B or BMP2K or CDKL2 or ACVRL1 or MAP3K12 or TSSK4 or ULK3 or PDPK1 or MINK1 or CSNK1D or MAPK4 or HUNK or AKT1 or PLK4 or MAP3K6 or PRKACB or DYRK3 or MAP3K21 or CDC42BPA or CAMK2D or PLK2 or MYLK4 or TLK2 or CASK or TAF1 or PSKH2 or CAMK2G or PAK1 or ATM or CHEK1 or TAOK2 or LATS2 or CSNK1G3 or NEK7 or UHMK1 or CAMK4 or STK32B or PRKCA or LRRK1 or TNIK or TTN or CDK20 or MAPK13 or BUB1B or SMG1 or DYRK1A or PINK1 or PSKH1 or KALRN or PKN3 or BRSK1 or TAOK1 or SIK3 or NEK8 or RPS6KA4 or PRKAA2 or TSSK3 or MAPKAPK2 or HIPK1 or STK36 or NUAK2 or PRKCI or SNRK or PRKCD or STK17A or CDK5 or FASTK or PRKACG or WNK2 or MELK or STK32C or ILK or WEE1 or MAPK7 or PRKCB or PLK1 or CDK12 or DAPK3 or ULK4 or MAP4K2 or PBK or MLKL or MAP2K1 or CSNK1G1 or STK32A or BUB1 or MAP3K2 or SIK2 or CDK1 or DCLK2 or PRKCE or CDC42BPG or EIF2AK3 or TP53RK or MOS or OXSR1 or MAP3K11 or PLK3 or BRSK2 or ATR or RPS6KB2 or CLK2 or ULK1 or RPS6KA3 or TSSK6 or ERN1 or GAK or AURKB or CLK3 or CSNK1A1L or PAK2 or MAP3K15 or MAPK15 or LMTK1 or LIMK2 or CAMK1D or RIPK4 or TBK1 or CHEK2 or PRKX or IRAK1 or PRKD1 or SRPK3 or CDK10 or MAPK11 or PRKG1 or BCR or MAPK12 or PRKAR1B or SBK1 or LRRK2 or STK31 or PIK3R4 or WNK3 or DAPK1 or NEK5 or MAP3K5 or IRAK4 or PIM3 or TLK1 or STK39 or CDC42BPB or MAP3K3 or BMPR2 or WHR1 or CSNK2B or CDKL4 or TSSK2 or STK38L or TSSK1B or CSNK1E or WEE2 or CDK11B or CDK3 or PRKDC or IKBKE
   KEGG R00162; MetaNetX MNXR106414 Closed in the default model.

21. MAR09578, EC 3.1.3.16
   H2O + phosphoprotein -> [protein] + H+ + Pi  (cytosol)
   Genes: (PPP3CA and PPP3R1) or (PPP2R1A and PPP2CA) or (PPP2CB and PPP2R1A and PPP2R2A) or PPP5C or PHLPP2 or CTDP1 or PPP2R3A or PPP2R2C or DUSP13B or DUSP12 or PHLPP1 or SSH1 or PPEF1 or PPM1F or CDKN3 or PPM1A or PPP3CB or DUSP3 or PTPMT1 or DUSP16 or EPM2A or DUSP22 or PPM1G or PPP6C or PPP1R3C or DUSP1 or DUSP4 or PPP3CC or RPAP2 or STYXL1 or DUSP9 or PPP1R1B or ILKAP or DUSP26 or PPP1R1A or PPP2R1B or PPM1B or DUSP5 or DUSP6 or SSH2 or DUSP10 or DUSP11 or CTDSP1 or CTDSPL or DUSP15 or PPP4C or PPP1R3A or PPEF2 or PPP2R2B or DUSP2 or DUSP23 or SSU72 or DUSP19 or PPM1K or DUSP7 or PPM1M or UBLCP1 or DUSP18 or PPP2R3B or PPM1D or PPP1CA or SSH3 or PPM1E or CTDSP2 or PPP1R2 or DUSP8 or PPP1CC or PPP3R2 or DUSP28 or DUSP29 or DUSP21 or STYXL2 or PPP1CB or PGAM5 or DUSP14
   KEGG R00164; MetaNetX MNXR106415 Closed in the default model.